Methionine and cysteine metabolism in Helicobacter pylori BCS100H1
Subsystem of AGORA2 Helicobacter pylori BCS100H1, a genome-scale metabolic model of Helicobacter pylori BCS100H1, version 2.01. It holds 13 reactions and 12 genes.
Reactions are grouped by the subsystem they have in other AGORA2 strains.

1. 3-Mercaptopyruvate Sulfurtransferase (MCPST), EC 2.8.1.2
   hydrogen cyanide + 3-mercaptopyruvate => H+ + Pyruvate + thiocyanate  (cytoplasm)
   Genes: HPBCS100H1_RS03800 or WP_001155632.1 or WP_000376793.1

2. L-methionine-S-oxide reductase, reversible (METSOXR1r), EC 1.8.4.13, 1.8.4.14
   L-Methionine Sulfoxide + Reduced thioredoxin <=> H2O + L-methionine + Oxidized thioredoxin  (cytoplasm)
   Genes: HPBCS100H1_RS01520

3. Methionine Adenosyltransferase (METAT), EC 2.5.1.6
   ATP + H2O + L-methionine => S-Adenosyl-L-methionine + phosphate + Diphosphate  (cytoplasm)
   Genes: HPBCS100H1_RS01385

4. S-adenosyl-L-methionine:S-adenosyl-L-methionine 3-amino-3-carboxypropyltransferase (AMTH3A3CPT)
   3 S-Adenosyl-L-methionine <=> 3 5-Methylthioadenosine + 4 H+ + Nicotianamine  (cytoplasm)
   Genes: WP_001987788.1

5. cysteine synthase (Thiosulfate) (CYSS3r), EC 2.5.1.47
   O-Acetyl-L-serine + Reduced thioredoxin + thiosulfate(2-) <=> Acetate + L-cysteine + H+ + Sulfite + Oxidized thioredoxin  (cytoplasm)
   Genes: WP_001987788.1

6. Cysteine Desulfhydrase (CYSDS), EC 4.4.1.1
   L-cysteine + H2O => Hydrogen sulfide + Ammonium + Pyruvate  (cytoplasm)
   Genes: HPBCS100H1_RS06530 or WP_001242794.1

7. cysteine synthase (CYSS), EC 2.5.1.47
   O-Acetyl-L-serine + Hydrogen sulfide => Acetate + L-cysteine + H+  (cytoplasm)
   Genes: 981210.3.1355_8.peg

8. 3-Mercaptopyruvate:Cyanide Sulfurtransferase (HMR_6515), EC 2.8.1.2
   3-mercaptopyruvate + Sulfite => Pyruvate + thiosulfate(2-)  (cytoplasm)
   Genes: WP_000376793.1 or WP_001155632.1 or HPBCS100H1_RS03800

9. S-ribosylhomocysteine cleavage enzyme (RHCCE), EC 4.4.1.21
   S-Ribosyl-L-homocysteine => 4,5-dihydroxy-2,3-pentanedione + L-homocysteine  (cytoplasm)
   Genes: HPBCS100H1_RS06525

10. Cystathionine Beta-Synthase (CYSTS), EC 4.2.1.22
   L-homocysteine + L-serine => L-cystathionine + H2O  (cytoplasm)
   Genes: 981210.3.1355_8.peg

11. Cystathionine G-Lyase (CYSTGL), EC 4.4.1.1
   L-cystathionine + H2O => 2-Oxobutanoate + L-cysteine + Ammonium  (cytoplasm)
   Genes: HPBCS100H1_RS06530

12. Serine acetyltransferase (EC 2.3.1.30) (SERATi)
   Acetyl-CoA + L-serine => O-Acetyl-L-serine + CoA  (cytoplasm)
   Genes: 981210.3.1478_1.peg

13. L-Serine Ammonia-Lyase Ec:4.3.1.17 (r0060)
   L-serine => Ammonium + Pyruvate  (cytoplasm)
   Genes: HPBCS100H1_RS01045 and HPBCS100H1_RS01045

Genes: WP_001987788.1, HPBCS100H1_RS06530, WP_001242794.1, 981210.3.1355_8.peg, WP_000376793.1, WP_001155632.1, HPBCS100H1_RS03800, HPBCS100H1_RS01385, HPBCS100H1_RS01520, HPBCS100H1_RS06525, 981210.3.1478_1.peg, HPBCS100H1_RS01045